pyrimidine deoxyribonucleotide phosphorylation in Haemophilus parainfluenzae ATCC 33392
Subsystem of Generated by homology with MetaCyc database (JunGeng/Microbiota-D3), a genome-scale metabolic model of Haemophilus parainfluenzae ATCC 33392. It holds 4 reactions and 4 genes.

- ATP + dTMP => ADP + dTDP in the system. thymidylate kinase;dTMP kinase (EC 2.7.4.12, 2.7.4.13, 2.7.4.9), encoded by tmk [WP_005694913.1].
- ATP + dTDP => ADP + dTTP in the system. dTDP kinase (EC 2.7.4.6), encoded by ndk [WP_005695291.1] or adk [WP_005695482.1].
- ATP + dCMP => ADP + dCDP in the system. dCMP kinase (EC 2.7.4.25, 2.7.4.14, 2.7.4.13), encoded by cmk [WP_032822720.1].
- ATP + dCDP => ADP + dCTP in the system. dCDP kinase (EC 2.7.4.6), encoded by ndk [WP_005695291.1] or adk [WP_005695482.1].